# One carbon pool by folate - Brucella abortus BER
KEGG pathway babs00670
Organism: Brucella abortus BER (Prokaryotes > Bacteria > Alphaproteobacteria > Brucella)
The steps and any description are KEGG's general ones. This genome's genes are matched to them by orthology.
Class: Metabolism > Metabolism of cofactors and vitamins

[Betaine biosynthesis, choline => betaine (module M00555, complete in this genome)]
Step 1: Choline => Betaine aldehyde. Choline + Acceptor <=> Betaine aldehyde + Reduced acceptor (R01025, EC 1.1.99.1). Catalysed by choline dehydrogenase: DK51_891.
Step 2: Betaine aldehyde => Betaine. Betaine aldehyde + NAD+ + H2O <=> Betaine + NADH + 2 H+ (R02565, EC 1.2.1.8). Catalysed by betaine-aldehyde dehydrogenase: betB (DK51_892). Alternatively: Betaine aldehyde + NADP+ + H2O <=> Betaine + NADPH + 2 H+ (R02566, EC 1.2.1.8). Catalysed by betaine-aldehyde dehydrogenase: betB.

[C1-unit interconversion, prokaryotes (module M00140, partly present)]
Step 1: Tetrahydrofolate <=> 5,10-Methylenetetrahydrofolate. 5,10-Methylenetetrahydrofolate + Glycine + H2O <=> Tetrahydrofolate + L-Serine (R00945, EC 2.1.2.1). Catalysed by glycine hydroxymethyltransferase: DK51_691.
Step 2: 5,10-Methylenetetrahydrofolate <=> 5,10-Methenyltetrahydrofolate. 5,10-Methylenetetrahydrofolate + NADP+ <=> 5,10-Methenyltetrahydrofolate + NADPH (R01220, EC 1.5.1.5). Catalysed by methylenetetrahydrofolate dehydrogenase (NADP+) / methenyltetrahydrofolate cyclohydrolase: DK51_3029.
Step 3: 5,10-Methenyltetrahydrofolate <=> 10-Formyltetrahydrofolate. 5,10-Methenyltetrahydrofolate + H2O <=> 10-Formyltetrahydrofolate + H+ (R01655, EC 3.5.4.9). Catalysed by methylenetetrahydrofolate dehydrogenase (NADP+) / methenyltetrahydrofolate cyclohydrolase: DK51_3029.
Step 4: 10-Formyltetrahydrofolate <=> Tetrahydrofolate. Reaction R00943. No gene is listed for this step.

[Methionine degradation (module M00035, partly present)]
Step 1: L-Methionine => S-Adenosyl-L-methionine. Orthophosphate + Diphosphate + S-Adenosyl-L-methionine <=> ATP + L-Methionine + H2O (R00177, EC 2.5.1.6). Catalysed by S-adenosylmethionine synthetase: metK (DK51_1470).
Step 2: S-Adenosyl-L-methionine => S-Adenosyl-L-homocysteine. Reaction R04858. No gene is listed for this step.
Step 3: S-Adenosyl-L-homocysteine => L-Homocysteine. S-Adenosyl-L-homocysteine + H2O <=> Adenosine + L-Homocysteine (R00192, EC 3.13.2.1). Catalysed by adenosylhomocysteinase: ahcY (DK51_1526).
Step 4: L-Serine + L-Homocysteine => L-Cystathionine. Reaction R01290. No gene is listed for this step.

[Further reactions]
  5-Methyltetrahydrofolate <=> Tetrahydrofolate. 5-Methyltetrahydrofolate + L-Homocysteine <=> Tetrahydrofolate + L-Methionine (R00946, EC 2.1.1.13). Catalysed by 5-methyltetrahydrofolate--homocysteine methyltransferase: metH (DK51_1264).
  Tetrahydrofolate <=> 5,10-Methylenetetrahydrofolate. [Protein]-S8-aminomethyldihydrolipoyllysine + Tetrahydrofolate <=> Dihydrolipoylprotein + 5,10-Methylenetetrahydrofolate + Ammonia (R04125, EC 2.1.2.10). Catalysed by glycine cleavage system T protein (aminomethyltransferase): gcvT (DK51_3080).
  5,10-Methylenetetrahydrofolate <=> Dihydrofolate. dUMP + 5,10-Methylenetetrahydrofolate <=> Dihydrofolate + dTMP (R02101, EC 2.1.1.45). Catalysed by thymidylate synthase: thyA (DK51_91).
  Dihydrofolate <=> Tetrahydrofolate. Tetrahydrofolate + NAD+ <=> Dihydrofolate + NADH + H+ (R00936, EC 1.5.1.3). Catalysed by dihydrofolate reductase: DK51_92.
  Dihydrofolate <=> Tetrahydrofolate. Tetrahydrofolate + NADP+ <=> Dihydrofolate + NADPH + H+ (R00939, EC 1.5.1.3). Catalysed by dihydrofolate reductase: DK51_92.
  5,10-Methylenetetrahydrofolate => 5-Methyltetrahydrofolate. 5-Methyltetrahydrofolate + NAD+ <=> 5,10-Methylenetetrahydrofolate + NADH + H+ (R07168, EC 1.5.1.54). Catalysed by methylenetetrahydrofolate reductase (NADH): metF (DK51_43).
  5,10-Methenyltetrahydrofolate => Folinic acid. Folinic acid <=> 5,10-Methenyltetrahydrofolate + H2O (R02300, EC 2.1.2.10). Catalysed by glycine cleavage system T protein (aminomethyltransferase): gcvT.
  Folinic acid => 5,10-Methenyltetrahydrofolate. ATP + Folinic acid + H+ <=> ADP + Orthophosphate + 5,10-Methenyltetrahydrofolate (R02301, EC 6.3.3.2). Catalysed by 5-formyltetrahydrofolate cyclo-ligase: DK51_1874.
  5,10-Methenyltetrahydrofolate => Tetrahydrofolate. 5'-Phosphoribosylglycinamide + 5,10-Methenyltetrahydrofolate + H2O <=> 5'-Phosphoribosyl-N-formylglycinamide + Tetrahydrofolate (R04326, EC 2.1.2.2). Catalysed by phosphoribosylglycinamide formyltransferase 1: purN (DK51_742).
  10-Formyltetrahydrofolate => Tetrahydrofolate. 10-Formyltetrahydrofolate + H2O <=> Formate + Tetrahydrofolate (R00944, EC 3.5.1.10). Catalysed by formyltetrahydrofolate deformylase: purU (DK51_2907).
  10-Formyltetrahydrofolate <=> Tetrahydrofolate. 10-Formyltetrahydrofolate + 5'-Phosphoribosylglycinamide <=> Tetrahydrofolate + 5'-Phosphoribosyl-N-formylglycinamide (R04325, EC 2.1.2.2). Catalysed by phosphoribosylglycinamide formyltransferase 1: purN.
  10-Formyltetrahydrofolate <=> Tetrahydrofolate. 10-Formyltetrahydrofolate + 1-(5'-Phosphoribosyl)-5-amino-4-imidazolecarboxamide <=> Tetrahydrofolate + 1-(5'-Phosphoribosyl)-5-formamido-4-imidazolecarboxamide (R04560, EC 2.1.2.3). Catalysed by phosphoribosylaminoimidazolecarboxamide formyltransferase / IMP cyclohydrolase: purH (DK51_1793).
  Folate => Tetrahydrofolate. Tetrahydrofolate + 2 NAD+ <=> Folate + 2 NADH + 2 H+ (R00937, EC 1.5.1.3). Catalysed by dihydrofolate reductase: DK51_92.
  Folate => Tetrahydrofolate. Tetrahydrofolate + 2 NADP+ <=> Folate + 2 NADPH + 2 H+ (R00940, EC 1.5.1.3). Catalysed by dihydrofolate reductase: DK51_92.
  Folate <=> Dihydrofolate. Dihydrofolate + NAD+ <=> Folate + NADH + H+ (R02235, EC 1.5.1.3). Catalysed by dihydrofolate reductase: DK51_92.
  Folate <=> Dihydrofolate. Dihydrofolate + NADP+ <=> Folate + NADPH + H+ (R02236, EC 1.5.1.3). Catalysed by dihydrofolate reductase: DK51_92.

[Other genes on the map]
  gcvP (DK51_3082): glycine dehydrogenase [K00281; EC 1.4.4.2]
  lpdA (DK51_1697): dihydrolipoyl dehydrogenase [K00382; EC 1.8.1.4]
  lpdA (DK51_2164): dihydrolipoyl dehydrogenase [K00382; EC 1.8.1.4]
  lpdA (DK51_342): dihydrolipoyl dehydrogenase [K00382; EC 1.8.1.4]
  gcvH (DK51_3081): glycine cleavage system H protein [K02437]

[Modules complete in this genome]
  Tetrahydrofolate biosynthesis, GTP => THF (M00126)
  Betaine biosynthesis, choline => betaine (M00555)
  Glycine cleavage system (M00621)
